Pathway: Degradation of aromatic compounds - Sphingobacterium sp. DR205
KEGG pathway spdr01220
Organism: Sphingobacterium sp. DR205 (Prokaryotes > Bacteria > Bacteroidota > Sphingobacterium)
The steps and any description are KEGG's general ones. This genome's genes are matched to them by orthology.
Class: Pathway map

Microorganisms are known to be capable of degrading diverse chemical substances including man-made chemicals in the environment that are mostly aromatic compounds. This diagram illustrates combination patterns of reaction modules for biodegradation of aromatic compounds, consisting of three main types of ring dihydroxylation modules, followed by meta- or ortho-cleavage modules, together with an optional preprocessing module for converting methyl group to carboxyl group on the aromatic ring.

Reactions:
- 5-Carboxymethyl-2-hydroxymuconate <=> 5-Carboxy-2-oxohept-3-enedioate (R04379, EC 5.3.3.10). Catalysed by 5-carboxymethyl-2-hydroxymuconate isomerase: G6053_19355.
- Phenol => 4-Hydroxybenzoate. 4-Hydroxybenzoate <=> Phenol + CO2 (R01238, EC 4.1.1.61). Catalysed by flavin prenyltransferase: G6053_09740.
- epsilon-Caprolactone => 6-Hydroxyhexanoic acid. epsilon-Caprolactone + H2O <=> 6-Hydroxyhexanoic acid (R03751, EC 3.1.1.17). Catalysed by gluconolactonase: G6053_15370, G6053_20165.
